alpha_day_RS_DM (Subasree514/Flux_Simulations): L-glutamate degradation XI
Organism: an organism or community that the file does not name
4 reactions.

- 2-KETOGLUTARATE + 4-AMINO-BUTYRATE -> L-Glutamate + SUCC-S-ALD in the mitochondrion. GABATRANSAM-RXN:4-aminobutyrate aminotransferase (EC 2.6.1.19), no gene assigned.
- NAD + SUCC-S-ALD + H2O -> NADH + 2 H+ + Succinate in the mitochondrion. SUCCINATE-SEMIALDEHYDE-DEHYDROGENASE-RXN:Succinate-semialdehyde dehydrogenase (EC 1.2.1.24), no gene assigned.
- L-Glutamate + H+ -> 4-AMINO-BUTYRATE + CARBON-DIOXIDE in the cytoplasm. GLUTDECARBOX-RXN:Glutamate decarboxylase (EC 4.1.1.15), no gene assigned.
- 4-AMINO-BUTYRATE + Pyruvate -> L-ALPHA-ALANINE + SUCC-S-ALD in the mitochondrion. RXN-6902:NIL (EC 2.6.1.19), no gene assigned.